Glycolysis / Gluconeogenesis in an organism or community that the file does not name
Subsystem of Aliivibrio_sp_A2_bc49_testmultiplegenomes (TheMEMOLab/SalmonMicrobialGenomeAtlas_SMGA), a genome-scale metabolic model of an organism or community that the file does not name. It holds 19 reactions and 29 genes.
The model file names no subsystems; reactions are grouped by the subsystem or pathway that their identifiers have in BiGG, VMH, KEGG or MetaCyc, so a group may be only a fragment of its pathway.

1. ATP oxaloacetate carboxy lyase transphosphorylatingphosphoenolpyruvate forming (R_rxn00247), EC 4.1.1.49
   ATP + Oxaloacetate → ADP + CO2 + Phosphoenolpyruvate  (cytosol)
   Genes: Aliivibrio_sp._A2_bc49__testmultiplegenomes.RAST.CDS.2525

2. ATP pyruvate 2 O phosphotransferase (R_rxn00148), EC 2.7.1.40
   H+ + ADP + Phosphoenolpyruvate → ATP + Pyruvate  (cytosol)
   Genes: Aliivibrio_sp._A2_bc49__testmultiplegenomes.RAST.CDS.19 or Aliivibrio_sp._A2_bc49__testmultiplegenomes.RAST.CDS.3502

3. pyruvate thiamin diphosphate acetaldehydetransferase decarboxylating (R_rxn00011), EC 1.2.4.1, 2.2.1.6, 4.1.1.1
   H+ + Pyruvate + Thiamine diphosphate → CO2 + Hydroxy ethyl Thiamin diphosphate  (cytosol)
   Genes: ((Aliivibrio_sp._A2_bc49__testmultiplegenomes.RAST.CDS.2455 or Aliivibrio_sp._A2_bc49__testmultiplegenomes.RAST.CDS.14 or Aliivibrio_sp._A2_bc49__testmultiplegenomes.RAST.CDS.2242) and (Aliivibrio_sp._A2_bc49__testmultiplegenomes.RAST.CDS.2454 or Aliivibrio_sp._A2_bc49__testmultiplegenomes.RAST.CDS.15)) or Aliivibrio_sp._A2_bc49__testmultiplegenomes.RAST.CDS.95

4. R03270 (R_rxn02342), EC 1.2.4.1
   Hydroxy ethyl Thiamin diphosphate + Lipoamide → Thiamine diphosphate + S-Acetyldihydrolipoamide  (cytosol)
   Genes: Aliivibrio_sp._A2_bc49__testmultiplegenomes.RAST.CDS.95

5. acetyl CoA enzyme N6 dihydrolipoyllysine S acetyltransferase (R_rxn01871), EC 2.3.1.12
   Coenzyme A + S-Acetyldihydrolipoamide → Acetyl-CoA + Dihydrolipoamide  (cytosol)
   Genes: Aliivibrio_sp._A2_bc49__testmultiplegenomes.RAST.CDS.96

6. 2 phospho D glycerate hydro lyase phosphoenolpyruvate forming (R_rxn00459), EC 4.2.1.11
   D-Glycerate 2-phosphate ⇌ H2O + Phosphoenolpyruvate  (cytosol)
   Genes: Aliivibrio_sp._A2_bc49__testmultiplegenomes.RAST.CDS.205

7. ethanol NAD plus oxidoreductase (R_rxn00543), EC 1.1.1.1, 1.1.1.71
   Nicotinamide adenine dinucleotide + Ethanol ⇌ H+ + Nicotinamide adenine dinucleotide - reduced + Acetaldehyde  (cytosol)
   Genes: Aliivibrio_sp._A2_bc49__testmultiplegenomes.RAST.CDS.4083 or Aliivibrio_sp._A2_bc49__testmultiplegenomes.RAST.CDS.1441 or Aliivibrio_sp._A2_bc49__testmultiplegenomes.RAST.CDS.4080 or Aliivibrio_sp._A2_bc49__testmultiplegenomes.RAST.CDS.1155

8. Acetaldehyde NAD plus oxidoreductase (R_rxn00506), EC 1.2.1.3, 1.2.1.5
   H2O + Nicotinamide adenine dinucleotide + Acetaldehyde → 2 H+ + Nicotinamide adenine dinucleotide - reduced + Acetate  (cytosol)
   Genes: Aliivibrio_sp._A2_bc49__testmultiplegenomes.RAST.CDS.592

9. Acetate CoA ligase AMP forming (R_rxn00175), EC 6.2.1.1
   ATP + Coenzyme A + Acetate → H+ + Diphosphate + AMP + Acetyl-CoA  (cytosol)
   Genes: Aliivibrio_sp._A2_bc49__testmultiplegenomes.RAST.CDS.2620

10. Acetaldehyde NADP plus oxidoreductase (R_rxn00507), EC 1.2.1.3, 1.2.1.4, 1.2.1.5
   H2O + Nicotinamide adenine dinucleotide phosphate + Acetaldehyde → 2 H+ + Nicotinamide adenine dinucleotide phosphate - reduced + Acetate  (cytosol)
   Genes: Aliivibrio_sp._A2_bc49__testmultiplegenomes.RAST.CDS.1597 or Aliivibrio_sp._A2_bc49__testmultiplegenomes.RAST.CDS.1707

11. alpha D Glucose 1 phosphate 1 6 phosphomutase (R_rxn00704), EC 5.4.2.2, 5.4.2.5
   D-Glucose 1-phosphate ⇌ D-Glucose 6-phosphate  (cytosol)
   Genes: Aliivibrio_sp._A2_bc49__testmultiplegenomes.RAST.CDS.1563 or Aliivibrio_sp._A2_bc49__testmultiplegenomes.RAST.CDS.1564

12. D glyceraldehyde 3 phosphate aldose ketose isomerase (R_rxn00747), EC 5.3.1.1
   Glyceraldehyde 3-phosphate ⇌ Dihydroxyacetone phosphate  (cytosol)
   Genes: Aliivibrio_sp._A2_bc49__testmultiplegenomes.RAST.CDS.2216

13. D glyceraldehyde 3 phosphate NAD plus oxidoreductase phosphorylating (R_rxn00781), EC 1.2.1.12, 1.2.1.59
   Phosphate + Nicotinamide adenine dinucleotide + Glyceraldehyde 3-phosphate ⇌ H+ + Nicotinamide adenine dinucleotide - reduced + 3-Phospho-D-glyceroyl phosphate  (cytosol)
   Genes: Aliivibrio_sp._A2_bc49__testmultiplegenomes.RAST.CDS.1447 or Aliivibrio_sp._A2_bc49__testmultiplegenomes.RAST.CDS.2636

14. ATP 3 phospho D glycerate 1 phosphotransferase (R_rxn01100), EC 2.7.2.3
   ATP + 3-Phospho-D-glycerate ⇌ ADP + 3-Phospho-D-glyceroyl phosphate  (cytosol)
   Genes: Aliivibrio_sp._A2_bc49__testmultiplegenomes.RAST.CDS.1976

15. 2 Phospho D glycerate 2 3 phosphomutase (R_rxn01106), EC 5.4.2.1, 5.4.2.11, 5.4.2.12
   D-Glycerate 2-phosphate ⇌ 3-Phospho-D-glycerate  (cytosol)
   Genes: Aliivibrio_sp._A2_bc49__testmultiplegenomes.RAST.CDS.2221

16. D glucose 1 epimerase (R_rxn01171), EC 5.1.3.3
   D-Glucose ⇌ glc_bD  (cytosol)
   Genes: Aliivibrio_sp._A2_bc49__testmultiplegenomes.RAST.CDS.3147

17. Arbutin 6 phosphate glucohydrolase (R_rxn03481), EC 3.2.1.86
   H2O + Arbutin 6-phosphate → Beta D glucose 6 phosphate + Hydroquinone  (cytosol)
   Genes: Aliivibrio_sp._A2_bc49__testmultiplegenomes.RAST.CDS.2406

18. beta D Glucose 6 phosphate ketol isomerase (R_rxn02380), EC 5.3.1.9
   Beta D glucose 6 phosphate ⇌ D-Fructose 6-phosphate  (cytosol)
   Genes: Aliivibrio_sp._A2_bc49__testmultiplegenomes.RAST.CDS.2124

19. Salicin 6 phosphate glucohydrolase (R_rxn03482), EC 3.2.1.86
   H2O + salc6p → Beta D glucose 6 phosphate + 2 Hydroxymethyl phenol  (cytosol)
   Genes: Aliivibrio_sp._A2_bc49__testmultiplegenomes.RAST.CDS.2406